# Biosynthesis of amino acids - Telmatocola sphagniphila
KEGG pathway tsph01230
Organism: Telmatocola sphagniphila (Prokaryotes > Bacteria > Planctomycetota > Telmatocola)
Projected from a reference pathway through KEGG orthologs, so not all of it need apply to this organism.
Class: Pathway map

This map presents a modular architecture of the biosynthesis pathways of twenty amino acids, which may be viewed as consisting of the core part and its extensions. The core part is the KEGG module for conversion of three-carbon compounds from glyceraldehyde-3P to pyruvate, together with the pathways around serine and glycine. This KEGG module is the most conserved one in the KEGG MODULE database and is found in almost all the completely sequenced genomes. The extensions are the pathways containing the reaction modules RM001, RM033, RM032, and RM002 for biosynthesis of branched-chain amino acids (left) and basic amino acids (bottom), and the pathways for biosynthesis of histidine and aromatic amino acids (top right). It is interesting to note that the so-called essential amino acids that cannot be synthesized in human and other organisms generally appear in these extensions. Furthermore, the bottom extension of basic amino acids appears to be most divergent containing multiple pathways for lysine biosynthesis and multiple gene sets for arginine biosynthesis.

Valine/isoleucine biosynthesis, pyruvate => valine / 2-oxobutanoate => isoleucine (module M00019, complete in this genome):
1) Pyruvate => (S)-2-Acetolactate. (S)-2-Acetolactate + CO2 <=> 2 Pyruvate (R00226, EC 2.2.1.6). Catalysed by acetolactate synthase I/II/III large subunit: KIH39_06795, ilvB (KIH39_13035); acetolactate synthase I/III small subunit: ilvN (KIH39_00850).
2) (S)-2-Acetolactate <=> 3-Hydroxy-3-methyl-2-oxobutanoic acid (R05071, EC 1.1.1.86). Catalysed by ketol-acid reductoisomerase: ilvC (KIH39_23335).
3) 3-Hydroxy-3-methyl-2-oxobutanoic acid => (R)-2,3-Dihydroxy-3-methylbutanoate. (R)-2,3-Dihydroxy-3-methylbutanoate + NADP+ <=> 3-Hydroxy-3-methyl-2-oxobutanoic acid + NADPH + H+ (R04440, EC 1.1.1.86). Catalysed by ketol-acid reductoisomerase: ilvC.
- Alternative to steps 2-3: (S)-2-Acetolactate => (R)-2,3-Dihydroxy-3-methylbutanoate. (R)-2,3-Dihydroxy-3-methylbutanoate + NADP+ <=> (S)-2-Acetolactate + NADPH + H+ (R04439, EC 1.1.1.86). Catalysed by ketol-acid reductoisomerase: ilvC.
4) (R)-2,3-Dihydroxy-3-methylbutanoate => 3-Methyl-2-oxobutanoic acid. (R)-2,3-Dihydroxy-3-methylbutanoate <=> 3-Methyl-2-oxobutanoic acid + H2O (R04441, EC 4.2.1.9). Catalysed by dihydroxy-acid dehydratase: ilvD (KIH39_04295).
5) 3-Methyl-2-oxobutanoic acid <=> L-Valine. L-Valine + 2-Oxoglutarate <=> 3-Methyl-2-oxobutanoic acid + L-Glutamate (R01214, EC 2.6.1.42). Catalysed by branched-chain amino acid aminotransferase: KIH39_06920, ilvE (KIH39_14490).
6) New starting compound: 2-Oxobutanoate => (S)-2-Aceto-2-hydroxybutanoate. Pyruvate + 2-Oxobutanoate <=> (S)-2-Aceto-2-hydroxybutanoate + CO2 (R08648, EC 2.2.1.6). Catalysed by acetolactate synthase I/II/III large subunit: KIH39_06795, ilvB; acetolactate synthase I/III small subunit: ilvN.
7) (S)-2-Aceto-2-hydroxybutanoate <=> (R)-3-Hydroxy-3-methyl-2-oxopentanoate (R05069, EC 1.1.1.86). Catalysed by ketol-acid reductoisomerase: ilvC.
8) (R)-3-Hydroxy-3-methyl-2-oxopentanoate => (R)-2,3-Dihydroxy-3-methylpentanoate. (R)-2,3-Dihydroxy-3-methylpentanoate + NADP+ <=> (R)-3-Hydroxy-3-methyl-2-oxopentanoate + NADPH + H+ (R05068, EC 1.1.1.86). Catalysed by ketol-acid reductoisomerase: ilvC.
9) (R)-2,3-Dihydroxy-3-methylpentanoate => (S)-3-Methyl-2-oxopentanoic acid. (R)-2,3-Dihydroxy-3-methylpentanoate <=> (S)-3-Methyl-2-oxopentanoic acid + H2O (R05070, EC 4.2.1.9). Catalysed by dihydroxy-acid dehydratase: ilvD.
10) (S)-3-Methyl-2-oxopentanoic acid <=> L-Isoleucine. L-Isoleucine + 2-Oxoglutarate <=> (S)-3-Methyl-2-oxopentanoic acid + L-Glutamate (R02199, EC 2.6.1.42). Catalysed by branched-chain amino acid aminotransferase: KIH39_06920, ilvE.

Lysine biosynthesis, DAP aminotransferase pathway, aspartate => lysine (module M00527, complete in this genome):
1) L-Aspartate => 4-Phospho-L-aspartate. ATP + L-Aspartate <=> ADP + 4-Phospho-L-aspartate (R00480, EC 2.7.2.4). Catalysed by aspartate kinase: KIH39_11820.
2) 4-Phospho-L-aspartate => L-Aspartate 4-semialdehyde. L-Aspartate 4-semialdehyde + Orthophosphate + NADP+ <=> 4-Phospho-L-aspartate + NADPH + H+ (R02291, EC 1.2.1.11). Catalysed by aspartate-semialdehyde dehydrogenase: KIH39_17670.
3) L-Aspartate 4-semialdehyde => (2S,4S)-4-Hydroxy-2,3,4,5-tetrahydrodipicolinate. L-Aspartate 4-semialdehyde + Pyruvate <=> (2S,4S)-4-Hydroxy-2,3,4,5-tetrahydrodipicolinate + H2O (R10147, EC 4.3.3.7). Catalysed by 4-hydroxy-tetrahydrodipicolinate synthase: dapA (KIH39_13390).
4) (2S,4S)-4-Hydroxy-2,3,4,5-tetrahydrodipicolinate => 2,3,4,5-Tetrahydrodipicolinate. 2,3,4,5-Tetrahydrodipicolinate + NAD+ + H2O <=> (2S,4S)-4-Hydroxy-2,3,4,5-tetrahydrodipicolinate + NADH + H+ (R04198, EC 1.17.1.8). Catalysed by 4-hydroxy-tetrahydrodipicolinate reductase: dapB (KIH39_06775). Alternatively: 2,3,4,5-Tetrahydrodipicolinate + NADP+ + H2O <=> (2S,4S)-4-Hydroxy-2,3,4,5-tetrahydrodipicolinate + NADPH + H+ (R04199, EC 1.17.1.8). Catalysed by 4-hydroxy-tetrahydrodipicolinate reductase: dapB.
5) 2,3,4,5-Tetrahydrodipicolinate => LL-2,6-Diaminoheptanedioate. LL-2,6-Diaminoheptanedioate + 2-Oxoglutarate <=> 2,3,4,5-Tetrahydrodipicolinate + L-Glutamate + H2O (R07613, EC 2.6.1.83). Catalysed by LL-diaminopimelate aminotransferase: KIH39_07050.
6) LL-2,6-Diaminoheptanedioate <=> meso-2,6-Diaminoheptanedioate (R02735, EC 5.1.1.7). Catalysed by diaminopimelate epimerase: KIH39_05345.
7) meso-2,6-Diaminoheptanedioate => L-Lysine. meso-2,6-Diaminoheptanedioate <=> L-Lysine + CO2 (R00451, EC 4.1.1.20). Catalysed by diaminopimelate decarboxylase: lysA (KIH39_07270).

Shikimate pathway, phosphoenolpyruvate + erythrose-4P => chorismate (module M00022, complete in this genome):
1) Phosphoenolpyruvate + D-Erythrose 4-phosphate => 2-Dehydro-3-deoxy-D-arabino-heptonate 7-phosphate. Phosphoenolpyruvate + D-Erythrose 4-phosphate + H2O <=> 2-Dehydro-3-deoxy-D-arabino-heptonate 7-phosphate + Orthophosphate (R01826, EC 2.5.1.54). Catalysed by 3-deoxy-7-phosphoheptulonate synthase: KIH39_02330; 3-deoxy-7-phosphoheptulonate synthase: aroF (KIH39_11115), aroF (KIH39_19460).
2) 2-Dehydro-3-deoxy-D-arabino-heptonate 7-phosphate => 3-Dehydroquinate. 2-Dehydro-3-deoxy-D-arabino-heptonate 7-phosphate <=> 3-Dehydroquinate + Orthophosphate (R03083, EC 4.2.3.4). Catalysed by 3-dehydroquinate synthase: aroB (KIH39_01255).
3) 3-Dehydroquinate => 3-Dehydroshikimate. 3-Dehydroquinate <=> 3-Dehydroshikimate + H2O (R03084, EC 4.2.1.10). Catalysed by 3-dehydroquinate dehydratase / shikimate dehydrogenase: aroE (KIH39_11040), KIH39_11385.
4) 3-Dehydroshikimate => Shikimate. Shikimate + NADP+ <=> 3-Dehydroshikimate + NADPH + H+ (R02413, EC 1.1.1.25). Catalysed by 3-dehydroquinate dehydratase / shikimate dehydrogenase: aroE, KIH39_11385.
5) Shikimate => Shikimate 3-phosphate. ATP + Shikimate <=> ADP + Shikimate 3-phosphate (R02412, EC 2.7.1.71). Catalysed by shikimate kinase: KIH39_17705.
6) Shikimate 3-phosphate => 5-O-(1-Carboxyvinyl)-3-phosphoshikimate. Phosphoenolpyruvate + Shikimate 3-phosphate <=> Orthophosphate + 5-O-(1-Carboxyvinyl)-3-phosphoshikimate (R03460, EC 2.5.1.19). Catalysed by 3-phosphoshikimate 1-carboxyvinyltransferase: aroA (KIH39_17660).
7) 5-O-(1-Carboxyvinyl)-3-phosphoshikimate => Chorismate. 5-O-(1-Carboxyvinyl)-3-phosphoshikimate <=> Chorismate + Orthophosphate (R01714, EC 4.2.3.5). Catalysed by chorismate synthase: aroC (KIH39_05640).

Glycolysis, core module involving three-carbon compounds (module M00002, complete in this genome):
1) Glycerone phosphate <=> D-Glyceraldehyde 3-phosphate. D-Glyceraldehyde 3-phosphate <=> Glycerone phosphate (R01015, EC 5.3.1.1). Catalysed by triosephosphate isomerase (TIM): tpiA (KIH39_11120).
2) D-Glyceraldehyde 3-phosphate <=> 3-Phospho-D-glyceroyl phosphate. D-Glyceraldehyde 3-phosphate + Orthophosphate + NAD+ <=> 3-Phospho-D-glyceroyl phosphate + NADH + H+ (R01061, EC 1.2.1.12). Catalysed by glyceraldehyde 3-phosphate dehydrogenase (phosphorylating): gap (KIH39_00685).
3) 3-Phospho-D-glyceroyl phosphate <=> 3-Phospho-D-glycerate. ATP + 3-Phospho-D-glycerate <=> ADP + 3-Phospho-D-glyceroyl phosphate (R01512, EC 2.7.2.3). Catalysed by phosphoglycerate kinase: KIH39_00680.
4) 3-Phospho-D-glycerate <=> 2-Phospho-D-glycerate. 2-Phospho-D-glycerate <=> 3-Phospho-D-glycerate (R01518, EC 5.4.2.12). Catalysed by 2,3-bisphosphoglycerate-independent phosphoglycerate mutase: KIH39_02515, KIH39_22160.
5) 2-Phospho-D-glycerate <=> Phosphoenolpyruvate. 2-Phospho-D-glycerate <=> Phosphoenolpyruvate + H2O (R00658, EC 4.2.1.11). Catalysed by enolase 1/2/3: eno (KIH39_24825).
6) Phosphoenolpyruvate => Pyruvate. ATP + Pyruvate <=> ADP + Phosphoenolpyruvate (R00200, EC 2.7.1.40). Catalysed by pyruvate kinase: pyk (KIH39_02920), KIH39_19510.

Ornithine biosynthesis, glutamate => ornithine (module M00028, complete in this genome):
1) L-Glutamate => N-Acetyl-L-glutamate. Acetyl-CoA + L-Glutamate <=> CoA + N-Acetyl-L-glutamate (R00259, EC 2.3.1.1). Catalysed by glutamate N-acetyltransferase / amino-acid N-acetyltransferase: argJ (KIH39_07095); amino-acid N-acetyltransferase: argA (KIH39_21655).
2) N-Acetyl-L-glutamate => N-Acetyl-L-glutamate 5-phosphate. ATP + N-Acetyl-L-glutamate <=> ADP + N-Acetyl-L-glutamate 5-phosphate (R02649, EC 2.7.2.8). Catalysed by acetylglutamate kinase: argB (KIH39_12385).
3) N-Acetyl-L-glutamate 5-phosphate => N-Acetyl-L-glutamate 5-semialdehyde. N-Acetyl-L-glutamate 5-semialdehyde + Orthophosphate + NADP+ <=> N-Acetyl-L-glutamate 5-phosphate + NADPH + H+ (R03443, EC 1.2.1.38). Catalysed by N-acetyl-gamma-glutamyl-phosphate reductase: argC (KIH39_25700).
4) N-Acetyl-L-glutamate 5-semialdehyde => N-Acetylornithine. N-Acetylornithine + 2-Oxoglutarate <=> N-Acetyl-L-glutamate 5-semialdehyde + L-Glutamate (R02283, EC 2.6.1.11). Catalysed by acetylornithine/N-succinyldiaminopimelate aminotransferase: KIH39_12380.
5) N-Acetylornithine => L-Ornithine. N-Acetylornithine + L-Glutamate <=> L-Ornithine + N-Acetyl-L-glutamate (R02282, EC 2.3.1.35). Catalysed by glutamate N-acetyltransferase / amino-acid N-acetyltransferase: argJ.

Pentose phosphate pathway, non-oxidative phase, fructose-6P => ribose-5P (module M00007, complete in this genome):
1) D-Fructose 6-phosphate + D-Glyceraldehyde 3-phosphate <=> D-Erythrose 4-phosphate + D-Xylulose 5-phosphate (R01067, EC 2.2.1.1). Catalysed by transketolase: tkt (KIH39_21480), KIH39_24660, KIH39_24665.
2) D-Erythrose 4-phosphate + D-Fructose 6-phosphate <=> Sedoheptulose 7-phosphate + D-Glyceraldehyde 3-phosphate. Sedoheptulose 7-phosphate + D-Glyceraldehyde 3-phosphate <=> D-Erythrose 4-phosphate + D-Fructose 6-phosphate (R08575, EC 2.2.1.2). Catalysed by transaldolase: tal (KIH39_23930).
3) Sedoheptulose 7-phosphate + D-Glyceraldehyde 3-phosphate <=> D-Ribose 5-phosphate + D-Xylulose 5-phosphate (R01641, EC 2.2.1.1). Catalysed by transketolase: tkt, KIH39_24660, KIH39_24665.
4) D-Xylulose 5-phosphate <=> D-Ribulose 5-phosphate. D-Ribulose 5-phosphate <=> D-Xylulose 5-phosphate (R01529, EC 5.1.3.1). Catalysed by ribulose-phosphate 3-epimerase: rpe (KIH39_05260).
5) D-Ribulose 5-phosphate <=> D-Ribose 5-phosphate. D-Ribose 5-phosphate <=> D-Ribulose 5-phosphate (R01056, EC 5.3.1.6). Catalysed by ribose 5-phosphate isomerase B: KIH39_09295, rpiB (KIH39_10060), rpiB (KIH39_10515).

Citrate cycle, first carbon oxidation, oxaloacetate => 2-oxoglutarate (module M00010, complete in this genome):
1) Oxaloacetate + Acetyl-CoA => Citrate. Citrate + CoA <=> Acetyl-CoA + H2O + Oxaloacetate (R00351, EC 2.3.3.1, 2.3.3.5). Catalysed by citrate synthase: KIH39_24760; 2-methylcitrate synthase: KIH39_24760, KIH39_14745.
2) Citrate => Isocitrate. Citrate <=> cis-Aconitate + H2O (R01325, EC 4.2.1.3). Catalysed by aconitate hydratase: acnA (KIH39_03605). Then: Isocitrate <=> cis-Aconitate + H2O (R01900, EC 4.2.1.3). Catalysed by aconitate hydratase: acnA. Alternatively: Citrate <=> Isocitrate (R01324, EC 4.2.1.3). Catalysed by aconitate hydratase: acnA.
3) Isocitrate => 2-Oxoglutarate. Isocitrate + NADP+ <=> Oxalosuccinate + NADPH + H+ (R01899, EC 1.1.1.42). Catalysed by isocitrate dehydrogenase: icd (KIH39_24270). Then: Oxalosuccinate <=> 2-Oxoglutarate + CO2 (R00268, EC 1.1.1.42). Catalysed by isocitrate dehydrogenase: icd. Alternatively: Isocitrate + NADP+ <=> 2-Oxoglutarate + CO2 + NADPH + H+ (R00267, EC 1.1.1.42). Catalysed by isocitrate dehydrogenase: icd.

Proline biosynthesis, glutamate => proline (module M00015, complete in this genome):
1) L-Glutamate => L-Glutamyl 5-phosphate. ATP + L-Glutamate <=> ADP + L-Glutamyl 5-phosphate (R00239, EC 2.7.2.11). Catalysed by glutamate 5-kinase: proB (KIH39_14280).
2) L-Glutamyl 5-phosphate => L-Glutamate 5-semialdehyde. L-Glutamate 5-semialdehyde + Orthophosphate + NADP+ <=> L-Glutamyl 5-phosphate + NADPH + H+ (R03313, EC 1.2.1.41). Catalysed by glutamate-5-semialdehyde dehydrogenase: KIH39_02250.
3) L-Glutamate 5-semialdehyde => (S)-1-Pyrroline-5-carboxylate. L-Glutamate 5-semialdehyde <=> (S)-1-Pyrroline-5-carboxylate + H2O (R03314). Non-enzymatic.
4) (S)-1-Pyrroline-5-carboxylate => L-Proline. L-Proline + NADP+ <=> (S)-1-Pyrroline-5-carboxylate + NADPH + H+ (R01251, EC 1.5.1.2). Catalysed by pyrroline-5-carboxylate reductase: proC (KIH39_05335).

Arginine biosynthesis, ornithine => arginine (module M00844, complete in this genome):
1) Carbamoyl phosphate + L-Ornithine => L-Citrulline. Carbamoyl phosphate + L-Ornithine <=> Orthophosphate + L-Citrulline (R01398, EC 2.1.3.3). Catalysed by ornithine carbamoyltransferase: argF (KIH39_12375).
2) L-Citrulline + L-Aspartate => N-(L-Arginino)succinate. ATP + L-Citrulline + L-Aspartate <=> AMP + Diphosphate + N-(L-Arginino)succinate (R01954, EC 6.3.4.5). Catalysed by argininosuccinate synthase: KIH39_24360.
3) N-(L-Arginino)succinate => L-Arginine + Fumarate. N-(L-Arginino)succinate <=> Fumarate + L-Arginine (R01086, EC 4.3.2.1). Catalysed by argininosuccinate lyase: argH (KIH39_07265).

Cysteine biosynthesis, serine => cysteine (module M00021, complete in this genome):
1) L-Serine => O-Acetyl-L-serine. L-Serine + Acetyl-CoA <=> O-Acetyl-L-serine + CoA (R00586, EC 2.3.1.30). Catalysed by serine O-acetyltransferase: KIH39_04375.
2) O-Acetyl-L-serine + Hydrogen sulfide => L-Cysteine. O-Acetyl-L-serine + Hydrogen sulfide <=> L-Cysteine + Acetate (R00897, EC 2.5.1.47). Catalysed by cysteine synthase: KIH39_16765, cysK (KIH39_19710).

Histidine biosynthesis, PRPP => histidine (module M00026, partly present):
1) 5-Phospho-alpha-D-ribose 1-diphosphate => 1-(5-Phospho-D-ribosyl)-ATP. 1-(5-Phospho-D-ribosyl)-ATP + Diphosphate <=> ATP + 5-Phospho-alpha-D-ribose 1-diphosphate (R01071, EC 2.4.2.17). Catalysed by ATP phosphoribosyltransferase: KIH39_26005.
2) 1-(5-Phospho-D-ribosyl)-ATP => Phosphoribosyl-AMP. Reaction R04035. No gene is listed for this step.
3) Phosphoribosyl-AMP => 5-(5-Phospho-D-ribosylaminoformimino)-1-(5-phosphoribosyl)-imidazole-4-carboxamide. Phosphoribosyl-AMP + H2O <=> 5-(5-Phospho-D-ribosylaminoformimino)-1-(5-phosphoribosyl)-imidazole-4-carboxamide (R04037, EC 3.5.4.19). Catalysed by phosphoribosyl-AMP cyclohydrolase: hisI (KIH39_16985).
4) 5-(5-Phospho-D-ribosylaminoformimino)-1-(5-phosphoribosyl)-imidazole-4-carboxamide <=> N-(5'-Phospho-D-1'-ribulosylformimino)-5-amino-1-(5''-phospho-D-ribosyl)-4-imidazolecarboxamide (R04640, EC 5.3.1.16). Catalysed by phosphoribosylformimino-5-aminoimidazole carboxamide ribotide isomerase: hisA (KIH39_02750), KIH39_13105.
5) N-(5'-Phospho-D-1'-ribulosylformimino)-5-amino-1-(5''-phospho-D-ribosyl)-4-imidazolecarboxamide => D-erythro-1-(Imidazol-4-yl)glycerol 3-phosphate. N-(5'-Phospho-D-1'-ribulosylformimino)-5-amino-1-(5''-phospho-D-ribosyl)-4-imidazolecarboxamide + L-Glutamine <=> D-erythro-1-(Imidazol-4-yl)glycerol 3-phosphate + 1-(5'-Phosphoribosyl)-5-amino-4-imidazolecarboxamide + L-Glutamate (R04558, EC 4.3.2.10). Catalysed by imidazole glycerol-phosphate synthase subunit HisF: hisF (KIH39_05405); imidazole glycerol-phosphate synthase subunit HisH: hisH (KIH39_17695).
6) D-erythro-1-(Imidazol-4-yl)glycerol 3-phosphate => 3-(Imidazol-4-yl)-2-oxopropyl phosphate. D-erythro-1-(Imidazol-4-yl)glycerol 3-phosphate <=> 3-(Imidazol-4-yl)-2-oxopropyl phosphate + H2O (R03457, EC 4.2.1.19). Catalysed by imidazoleglycerol-phosphate dehydratase: hisB (KIH39_12045).
7) 3-(Imidazol-4-yl)-2-oxopropyl phosphate => L-Histidinol phosphate. L-Histidinol phosphate + 2-Oxoglutarate <=> 3-(Imidazol-4-yl)-2-oxopropyl phosphate + L-Glutamate (R03243, EC 2.6.1.9). Catalysed by histidinol-phosphate aminotransferase: hisC (KIH39_12050).
8) L-Histidinol phosphate => L-Histidinol. L-Histidinol phosphate + H2O <=> L-Histidinol + Orthophosphate (R03013, EC 3.1.3.15). Catalysed by histidinol-phosphatase: hisN (KIH39_03785).
9) L-Histidinol => L-Histidinal. L-Histidinol + NAD+ <=> L-Histidinal + NADH + H+ (R03012, EC 1.1.1.23). Catalysed by histidinol dehydrogenase: hisD (KIH39_12055).
10) L-Histidinal => L-Histidine. L-Histidinal + H2O + NAD+ <=> L-Histidine + NADH + H+ (R01163, EC 1.1.1.23). Catalysed by histidinol dehydrogenase: hisD.

Tryptophan biosynthesis, chorismate => tryptophan (module M00023, partly present):
1) Chorismate => Anthranilate. Chorismate + Ammonia <=> Anthranilate + Pyruvate + H2O (R00985, EC 4.1.3.27). Catalysed by anthranilate synthase component I: trpE (KIH39_13400). Alternatively: Chorismate + L-Glutamine <=> Anthranilate + Pyruvate + L-Glutamate (R00986, EC 4.1.3.27). Catalysed by anthranilate synthase component I: trpE.
2) Anthranilate => N-(5-Phospho-D-ribosyl)anthranilate. N-(5-Phospho-D-ribosyl)anthranilate + Diphosphate <=> Anthranilate + 5-Phospho-alpha-D-ribose 1-diphosphate (R01073, EC 2.4.2.18). Catalysed by anthranilate phosphoribosyltransferase: trpD (KIH39_03505).
3) N-(5-Phospho-D-ribosyl)anthranilate <=> 1-(2-Carboxyphenylamino)-1-deoxy-D-ribulose 5-phosphate (R03509, EC 5.3.1.24). Catalysed by phosphoribosylanthranilate isomerase: KIH39_00580.
4) 1-(2-Carboxyphenylamino)-1-deoxy-D-ribulose 5-phosphate => Indoleglycerol phosphate. 1-(2-Carboxyphenylamino)-1-deoxy-D-ribulose 5-phosphate <=> Indoleglycerol phosphate + CO2 + H2O (R03508, EC 4.1.1.48). Catalysed by indole-3-glycerol phosphate synthase: trpC (KIH39_05360).
5) Indoleglycerol phosphate => L-Tryptophan. L-Serine + Indoleglycerol phosphate <=> L-Tryptophan + D-Glyceraldehyde 3-phosphate + H2O (R02722, EC 4.2.1.20). Catalysed by tryptophan synthase alpha chain: KIH39_05515; tryptophan synthase beta chain: trpB (KIH39_05520).

Methionine biosynthesis, aspartate => homoserine => methionine (module M00017, partly present):
1) L-Aspartate => 4-Phospho-L-aspartate. Reaction R00480 (KIH39_11820), as in step 1 of module M00527.
2) 4-Phospho-L-aspartate => L-Aspartate 4-semialdehyde. Reaction R02291 (KIH39_17670), as in step 2 of module M00527.
3) L-Aspartate 4-semialdehyde => L-Homoserine. L-Homoserine + NAD+ <=> L-Aspartate 4-semialdehyde + NADH + H+ (R01773, EC 1.1.1.3). Catalysed by homoserine dehydrogenase: KIH39_19865. Alternatively: L-Homoserine + NADP+ <=> L-Aspartate 4-semialdehyde + NADPH + H+ (R01775, EC 1.1.1.3). Catalysed by homoserine dehydrogenase: KIH39_19865.
4) L-Homoserine => O-Succinyl-L-homoserine. Reaction R01777. No gene is listed for this step.
5) O-Succinyl-L-homoserine => L-Cystathionine. Reaction R03260. No gene is listed for this step.
6) From the product of step 3: L-Homoserine => O-Phospho-L-homoserine. Reaction R01771. No gene is listed for this step.
7) O-Phospho-L-homoserine => L-Cystathionine. Reaction R13363. No gene is listed for this step.
8) L-Cystathionine => L-Homocysteine. Reaction R01286. No gene is listed for this step.
9) L-Homocysteine => L-Methionine. 5-Methyltetrahydrofolate + L-Homocysteine <=> Tetrahydrofolate + L-Methionine (R00946, EC 2.1.1.13). Catalysed by 5-methyltetrahydrofolate--homocysteine methyltransferase: metH (KIH39_07345); methionine synthase / methylenetetrahydrofolate reductase (NADH): KIH39_26180.

Formaldehyde assimilation, ribulose monophosphate pathway (module M00345, partly present):
1) D-Ribulose 5-phosphate + Formaldehyde <=> D-arabino-Hex-3-ulose 6-phosphate. Reaction R05338. No gene is listed for this step.
2) D-arabino-Hex-3-ulose 6-phosphate <=> D-Fructose 6-phosphate. Reaction R05339. No gene is listed for this step.
3) D-Fructose 6-phosphate <=> D-Fructose 1,6-bisphosphate. ATP + D-Fructose 6-phosphate <=> ADP + D-Fructose 1,6-bisphosphate (R00756, EC 2.7.1.11). Catalysed by ATP-dependent phosphofructokinase / diphosphate-dependent phosphofructokinase: KIH39_26250.
4) D-Fructose 1,6-bisphosphate <=> D-Glyceraldehyde 3-phosphate. D-Fructose 1,6-bisphosphate <=> Glycerone phosphate + D-Glyceraldehyde 3-phosphate (R01068, EC 4.1.2.13). Catalysed by fructose-bisphosphate aldolase, class I: KIH39_09235, KIH39_14050; fructose-bisphosphate aldolase, class II: fba (KIH39_07020).

Further reactions:
- 2,3,4,5-Tetrahydrodipicolinate => N-Acetyl-L-2-amino-6-oxopimelate. 2,3,4,5-Tetrahydrodipicolinate + Acetyl-CoA + H2O <=> N-Acetyl-L-2-amino-6-oxopimelate + CoA (R04364, EC 2.3.1.89). Catalysed by tetrahydrodipicolinate N-acetyltransferase: KIH39_07755.
- N-Succinyl-2-L-amino-6-oxoheptanedioate => N-Succinyl-LL-2,6-diaminoheptanedioate. N-Succinyl-LL-2,6-diaminoheptanedioate + 2-Oxoglutarate <=> N-Succinyl-2-L-amino-6-oxoheptanedioate + L-Glutamate (R04475, EC 2.6.1.17). Catalysed by acetylornithine/N-succinyldiaminopimelate aminotransferase: KIH39_12380.
- L-Methionine => S-Adenosyl-L-methionine. Orthophosphate + Diphosphate + S-Adenosyl-L-methionine <=> ATP + L-Methionine + H2O (R00177, EC 2.5.1.6). Catalysed by S-adenosylmethionine synthetase: metK (KIH39_25865).
- O-Phospho-L-homoserine => L-Threonine. O-Phospho-L-homoserine + H2O <=> L-Threonine + Orthophosphate (R01466, EC 4.2.3.1). Catalysed by threonine synthase: thrC (KIH39_06770), KIH39_21785, KIH39_25600.
- (R)-2-Methylmalate => 2-Methylmaleate. (R)-2-Methylmalate <=> 2-Methylmaleate + H2O (R03896, EC 4.2.1.35). Catalysed by 3-isopropylmalate/(R)-2-methylmalate dehydratase large subunit: KIH39_04765; 3-isopropylmalate/(R)-2-methylmalate dehydratase small subunit: KIH39_20245.
- 2-Methylmaleate => D-erythro-3-Methylmalate. 2-Methylmaleate + H2O <=> D-erythro-3-Methylmalate (R03898, EC 4.2.1.35). Catalysed by 3-isopropylmalate/(R)-2-methylmalate dehydratase large subunit: KIH39_04765; 3-isopropylmalate/(R)-2-methylmalate dehydratase small subunit: KIH39_20245.
- 3-Phospho-D-glycerate <=> 3-Phosphonooxypyruvate. 3-Phospho-D-glycerate + NAD+ <=> 3-Phosphonooxypyruvate + NADH + H+ (R01513, EC 1.1.1.95). Catalysed by D-3-phosphoglycerate dehydrogenase / 2-oxoglutarate reductase: KIH39_02990, serA (KIH39_16795).
- Chorismate <=> Prephenate (R01715, EC 5.4.99.5). Catalysed by chorismate mutase / prephenate dehydratase: pheA (KIH39_11110).
- Prephenate => Phenylpyruvate. Prephenate <=> Phenylpyruvate + H2O + CO2 (R01373, EC 4.2.1.51). Catalysed by chorismate mutase / prephenate dehydratase: pheA.
- Phenylpyruvate => L-Phenylalanine. L-Phenylalanine + 2-Oxoglutarate <=> Phenylpyruvate + L-Glutamate (R00694, EC 2.6.1.1, 2.6.1.9). Catalysed by aspartate aminotransferase: KIH39_03260, KIH39_03925, KIH39_04345; histidinol-phosphate aminotransferase: hisC.
- 3-(4-Hydroxyphenyl)pyruvate => L-Tyrosine. L-Tyrosine + 2-Oxoglutarate <=> 3-(4-Hydroxyphenyl)pyruvate + L-Glutamate (R00734, EC 2.6.1.1, 2.6.1.9). Catalysed by aspartate aminotransferase: KIH39_03260, KIH39_03925, KIH39_04345; histidinol-phosphate aminotransferase: hisC.
- L-Arogenate => L-Phenylalanine. L-Arogenate <=> L-Phenylalanine + H2O + CO2 (R00691, EC 4.2.1.51). Catalysed by chorismate mutase / prephenate dehydratase: pheA.
- L-Serine + L-Homocysteine => L-Cystathionine. L-Serine + L-Homocysteine <=> L-Cystathionine + H2O (R01290, EC 4.2.1.22). Catalysed by cystathionine beta-synthase: KIH39_16710.
- D-Ribose 5-phosphate => 5-Phospho-alpha-D-ribose 1-diphosphate. ATP + D-Ribose 5-phosphate <=> AMP + 5-Phospho-alpha-D-ribose 1-diphosphate (R01049, EC 2.7.6.1). Catalysed by ribose-phosphate pyrophosphokinase: KIH39_19905.
- Pyruvate => Oxaloacetate. ATP + Pyruvate + HCO3- <=> ADP + Orthophosphate + Oxaloacetate (R00344, EC 6.4.1.1). Catalysed by pyruvate carboxylase: KIH39_13260.
- 3-Methyl-2-oxobutanoic acid => alpha-Isopropylmalate. alpha-Isopropylmalate + CoA <=> Acetyl-CoA + 3-Methyl-2-oxobutanoic acid + H2O (R01213, EC 2.3.3.13). Catalysed by 2-isopropylmalate synthase: KIH39_03235, cimA (KIH39_10590).
- alpha-Isopropylmalate => (2R,3S)-3-Isopropylmalate. (2R,3S)-3-Isopropylmalate <=> alpha-Isopropylmalate (R10170, EC 4.2.1.33). Catalysed by 3-isopropylmalate/(R)-2-methylmalate dehydratase large subunit: KIH39_04765; 3-isopropylmalate/(R)-2-methylmalate dehydratase small subunit: KIH39_20245.
- L-Aspartate <=> Oxaloacetate. L-Aspartate + 2-Oxoglutarate <=> Oxaloacetate + L-Glutamate (R00355, EC 2.6.1.1). Catalysed by aspartate aminotransferase: KIH39_03260, KIH39_03925, KIH39_04345.
- L-Aspartate => L-Asparagine. ATP + L-Aspartate + L-Glutamine + H2O <=> AMP + Diphosphate + L-Asparagine + L-Glutamate (R00578, EC 6.3.5.4). Catalysed by asparagine synthase (glutamine-hydrolysing): asnB (KIH39_23495), asnB (KIH39_24015).
- L-Glutamate => L-Glutamine. ATP + L-Glutamate + Ammonia <=> ADP + Orthophosphate + L-Glutamine (R00253, EC 6.3.1.2). Catalysed by glutamine synthetase: glnA (KIH39_02860), KIH39_02885.
- L-Threonine <=> Glycine. L-Threonine <=> Glycine + Acetaldehyde (R00751, EC 4.1.2.48). Catalysed by threonine aldolase: KIH39_05630.
- Glycine <=> L-Serine. 5,10-Methylenetetrahydrofolate + Glycine + H2O <=> Tetrahydrofolate + L-Serine (R00945, EC 2.1.2.1). Catalysed by glycine hydroxymethyltransferase: KIH39_04120.
- (S)-1-Pyrroline-5-carboxylate => L-Proline. L-Proline + NAD+ <=> (S)-1-Pyrroline-5-carboxylate + NADH + H+ (R01248, EC 1.5.1.2). Catalysed by pyrroline-5-carboxylate reductase: proC.
- O-Phospho-L-serine => L-Cysteine. O-Phospho-L-serine + Hydrogen sulfide <=> L-Cysteine + Orthophosphate (R07274, EC 2.5.1.47). Catalysed by cysteine synthase: KIH39_16765, cysK.
- L-Histidinol => L-Histidine. L-Histidinol + 2 NAD+ + H2O <=> L-Histidine + 2 NADH + 2 H+ (R01158, EC 1.1.1.23). Catalysed by histidinol dehydrogenase: hisD.
- L-Leucine <=> 4-Methyl-2-oxopentanoate. L-Leucine + 2-Oxoglutarate <=> 4-Methyl-2-oxopentanoate + L-Glutamate (R01090, EC 2.6.1.42). Catalysed by branched-chain amino acid aminotransferase: KIH39_06920, ilvE.

Modules complete in this genome:
- Lysine biosynthesis, DAP aminotransferase pathway, aspartate => lysine (M00527)
- Valine/isoleucine biosynthesis, pyruvate => valine / 2-oxobutanoate => isoleucine (M00019)
- Cysteine biosynthesis, serine => cysteine (M00021)
- Shikimate pathway, phosphoenolpyruvate + erythrose-4P => chorismate (M00022)
- Ornithine biosynthesis, glutamate => ornithine (M00028)
- Citrate cycle, first carbon oxidation, oxaloacetate => 2-oxoglutarate (M00010)
- Glycolysis, core module involving three-carbon compounds (M00002)
- PRPP biosynthesis, ribose-5P => PRPP (M00005)
- Pentose phosphate pathway, non-oxidative phase, fructose-6P => ribose-5P (M00007)
- Proline biosynthesis, glutamate => proline (M00015)
- Arginine biosynthesis, ornithine => arginine (M00844)
